One subsystem of AGORA 1.03 Bacteroides ovatus SD CC 2a, a genome-scale metabolic model of Bacteroides ovatus SD CC 2a: 13 reactions and 11 genes.

1. 3-deoxy-D-arabino-heptulosonate 7-phosphate synthetase, EC 2.5.1.54
   D-Erythrose 4-phosphate + H2O + Phosphoenolpyruvate → 2-Dehydro-3-deoxy-D-arabino-heptonate 7-phosphate + phosphate  (cytosol)
   Genes: 702444.3.peg.3114

2. 3-dehydroquinate synthase, EC 4.2.3.4
   2-Dehydro-3-deoxy-D-arabino-heptonate 7-phosphate → 3-Dehydroquinate + phosphate  (cytosol)
   Genes: 702444.3.peg.2254

3. 3-dehydroquinate dehydratase, irreversible, EC 4.2.1.10
   3-Dehydroquinate → 3-Dehydroshikimate + H2O  (cytosol)
   Genes: 702444.3.peg.4661

4. shikimate dehydrogenase, EC 1.1.1.25, 1.1.1.282
   3-Dehydroshikimate + H+ + NADPH ⇌ NADP+ + Shikimate  (cytosol)
   Genes: 702444.3.peg.3296

5. shikimate kinase, EC 2.7.1.71
   ATP + Shikimate → ADP + H+ + Shikimate 5-phosphate  (cytosol)
   Genes: 702444.3.peg.2096

6. 3-phosphoshikimate 1-carboxyvinyltransferase, EC 2.5.1.19
   Phosphoenolpyruvate + Shikimate 5-phosphate ⇌ 5-O-(1-Carboxyvinyl)-3-phosphoshikimate + phosphate  (cytosol)
   Genes: 702444.3.peg.3939

7. chorismate synthase, EC 4.2.3.5
   5-O-(1-Carboxyvinyl)-3-phosphoshikimate → chorismate + phosphate  (cytosol)
   Genes: 702444.3.peg.1108

8. chorismate mutase, EC 5.4.99.5
   chorismate → Prephenate  (cytosol)
   Genes: 702444.3.peg.3114

9. L-arogenate:2-oxoglutarate aminotransferase
   L-Arogenate + Oxaloacetate ⇌ L-aspartate(1-) + Prephenate  (cytosol)
   Genes: 702444.3.peg.3115

10. prephenate dehydratase, EC 4.2.1.51, 4.2.1.91
   H+ + Prephenate → CO2 + H2O + keto-phenylpyruvate  (cytosol)
   Genes: 702444.3.peg.3116

11. indolepyruvate ferredoxin oxidoreductase (phenylpyvurate)
   CoA + Oxidized ferredoxin + H+ + keto-phenylpyruvate ⇌ CO2 + Reduced ferredoxin + phenylacetyl-CoA(4-)  (cytosol)

12. phenylacetate-CoA ligase
   ATP + CoA + phenylacetate ⇌ AMP + phenylacetyl-CoA(4-) + Diphosphate  (cytosol)

13. Phenylalanine Transaminase, EC 2.6.1.1, 2.6.1.5, 2.6.1.57
   2-Oxoglutarate + L-phenylalanine ⇌ L-glutamate(1-) + keto-phenylpyruvate  (cytosol)
   Genes: 702444.3.peg.3171 or 702444.3.peg.3609

Subsystem: Phenylalanine metabolism